Ascorbate and aldarate metabolism in Chlorobium chlorochromatii (strain CaD3)
Subsystem of Path2Models BMID000000141417, a genome-scale metabolic model of Chlorobium chlorochromatii (strain CaD3). It holds 1 reaction and 2 genes.
The model assigns no subsystems; reactions are grouped by the KEGG pathway of their KEGG reaction, so a group may be only a fragment of its pathway. Arrows are two-way because the pipeline did not curate directions.

1. UDP-glucose:NAD+ 6-oxidoreductase, EC 1.1.1.22
   H2O + UDP-D-glucose(2-) + 2 NAD(+) <-> 3 H(+) + 2 NADH(2-) + UDP-alpha-D-glucuronate(3-)  (intracellular)
   Genes: Cag_0821 or MetaCyc_GHBW_831_MONOMER

Genes: Cag_0821, MetaCyc_GHBW_831_MONOMER